# Folate biosynthesis - Haemophilus influenzae 477
KEGG pathway hiw00790
Organism: Haemophilus influenzae 477 (Prokaryotes > Bacteria > other Gammaproteobacteria > Haemophilus)
The steps and any description are KEGG's general ones. This genome's genes are matched to them by orthology.
Class: Metabolism > Metabolism of cofactors and vitamins

[Tetrahydrofolate biosynthesis, GTP => THF (module M00126, complete in this genome)]
Step 1: GTP => Formamidopyrimidine nucleoside triphosphate. GTP + H2O <=> Formamidopyrimidine nucleoside triphosphate (R00428, EC 3.5.4.16). Catalysed by GTP cyclohydrolase IA: folE (NTHI477_00192).
Step 2: Formamidopyrimidine nucleoside triphosphate => 2,5-Diaminopyrimidine nucleoside triphosphate. Formamidopyrimidine nucleoside triphosphate + H2O <=> 2,5-Diaminopyrimidine nucleoside triphosphate + Formate (R05046, EC 3.5.4.16). Catalysed by GTP cyclohydrolase IA: folE.
Step 3: 2,5-Diaminopyrimidine nucleoside triphosphate <=> 2,5-Diamino-6-(5'-triphosphoryl-3',4'-trihydroxy-2'-oxopentyl)-amino-4-oxopyrimidine (R05048, EC 3.5.4.16). Catalysed by GTP cyclohydrolase IA: folE.
Step 4: 2,5-Diamino-6-(5'-triphosphoryl-3',4'-trihydroxy-2'-oxopentyl)-amino-4-oxopyrimidine => 7,8-Dihydroneopterin 3'-triphosphate. 7,8-Dihydroneopterin 3'-triphosphate + H2O <=> 2,5-Diamino-6-(5'-triphosphoryl-3',4'-trihydroxy-2'-oxopentyl)-amino-4-oxopyrimidine (R04639, EC 3.5.4.16). Catalysed by GTP cyclohydrolase IA: folE.
Step 5: 7,8-Dihydroneopterin 3'-triphosphate => Dihydroneopterin phosphate. 7,8-Dihydroneopterin 3'-triphosphate + H2O <=> Dihydroneopterin phosphate + Diphosphate (R04638, EC 3.6.1.67). Catalysed by dihydroneopterin triphosphate diphosphatase: nudB (NTHI477_01361).
Step 6: Dihydroneopterin phosphate => 7,8-Dihydroneopterin. Reaction R04621. No gene is listed for this step.
Step 7: 7,8-Dihydroneopterin => 6-(Hydroxymethyl)-7,8-dihydropterin. 7,8-Dihydroneopterin <=> Glycolaldehyde + 6-(Hydroxymethyl)-7,8-dihydropterin (R03504, EC 4.1.2.25). Catalysed by 7,8-dihydroneopterin aldolase/epimerase/oxygenase: folB (NTHI477_01305).
Step 8: 6-(Hydroxymethyl)-7,8-dihydropterin => 6-Hydroxymethyl-7,8-dihydropterin diphosphate. ATP + 6-(Hydroxymethyl)-7,8-dihydropterin <=> AMP + 6-Hydroxymethyl-7,8-dihydropterin diphosphate (R03503, EC 2.7.6.3). Catalysed by 2-amino-4-hydroxy-6-hydroxymethyldihydropteridine diphosphokinase: folK (NTHI477_01093).
Step 9: From the product of step 7: 6-(Hydroxymethyl)-7,8-dihydropterin => Dihydropteroate. 6-(Hydroxymethyl)-7,8-dihydropterin + 4-Aminobenzoate <=> Dihydropteroate + H2O (R03066, EC 2.5.1.15). Catalysed by dihydropteroate synthase: folP (NTHI477_00174).
Step 10: From the product of step 8: 6-Hydroxymethyl-7,8-dihydropterin diphosphate => Dihydropteroate. 6-Hydroxymethyl-7,8-dihydropterin diphosphate + 4-Aminobenzoate <=> Diphosphate + Dihydropteroate (R03067, EC 2.5.1.15). Catalysed by dihydropteroate synthase: folP.
Step 11: Dihydropteroate => Dihydrofolate. ATP + Dihydropteroate + L-Glutamate <=> ADP + Orthophosphate + Dihydrofolate (R02237, EC 6.3.2.12, 6.3.2.17). Catalysed by dihydrofolate synthase / folylpolyglutamate synthase: folC (NTHI477_00392).
Step 12: Dihydrofolate <=> Tetrahydrofolate. Tetrahydrofolate + NAD+ <=> Dihydrofolate + NADH + H+ (R00936, EC 1.5.1.3). Catalysed by dihydrofolate reductase: folA (NTHI477_00811). Alternatively: Tetrahydrofolate + NADP+ <=> Dihydrofolate + NADPH + H+ (R00939, EC 1.5.1.3). Catalysed by dihydrofolate reductase: folA.

[PreQ1 biosynthesis, GTP => 7-Aminomethyl-7-deazaguanine (module M00988, complete in this genome)]
Step 1: GTP => Formamidopyrimidine nucleoside triphosphate. Reaction R00428 (folE), as in step 1 of module M00126.
Step 2: Formamidopyrimidine nucleoside triphosphate => 2,5-Diaminopyrimidine nucleoside triphosphate. Reaction R05046 (folE), as in step 2 of module M00126.
Step 3: 2,5-Diaminopyrimidine nucleoside triphosphate => 2,5-Diamino-6-(5'-triphosphoryl-3',4'-trihydroxy-2'-oxopentyl)-amino-4-oxopyrimidine. Reaction R05048 (folE), as in step 3 of module M00126.
Step 4: 2,5-Diamino-6-(5'-triphosphoryl-3',4'-trihydroxy-2'-oxopentyl)-amino-4-oxopyrimidine => 7,8-Dihydroneopterin 3'-triphosphate. Reaction R04639 (folE), as in step 4 of module M00126.
Step 5: 7,8-Dihydroneopterin 3'-triphosphate => 6-Carboxy-5,6,7,8-tetrahydropterin. 7,8-Dihydroneopterin 3'-triphosphate + H2O <=> 6-Carboxy-5,6,7,8-tetrahydropterin + Acetaldehyde + Triphosphate (R09959, EC 4.1.2.50). Catalysed by 6-pyruvoyltetrahydropterin/6-carboxytetrahydropterin synthase: queD (NTHI477_00548).
Step 6: 6-Carboxy-5,6,7,8-tetrahydropterin => 7-Carboxy-7-carbaguanine. 6-Carboxy-5,6,7,8-tetrahydropterin <=> 7-Carboxy-7-carbaguanine + Ammonia (R10002, EC 4.3.99.3). Catalysed by 7-carboxy-7-deazaguanine synthase: queE (NTHI477_00549).
Step 7: 7-Carboxy-7-carbaguanine => 7-Cyano-7-carbaguanine. 2 ATP + Ammonia + 7-Carboxy-7-carbaguanine <=> 2 AMP + 2 Diphosphate + 7-Cyano-7-carbaguanine (R09978, EC 6.3.4.20). Catalysed by 7-cyano-7-deazaguanine synthase: queC (NTHI477_00547).
Step 8: 7-Cyano-7-carbaguanine => 7-Aminomethyl-7-carbaguanine. 7-Aminomethyl-7-carbaguanine + 2 NADP+ <=> 7-Cyano-7-carbaguanine + 2 NADPH + 2 H+ (R07605, EC 1.7.1.13). Catalysed by 7-cyano-7-deazaguanine reductase: queF (NTHI477_00328).

[Molybdenum cofactor biosynthesis, GTP => molybdenum cofactor (module M00880, complete in this genome)]
Step 1: GTP => (8S)-3',8-Cyclo-7,8-dihydroguanosine 5'-triphosphate. GTP + S-Adenosyl-L-methionine + Reduced acceptor <=> (8S)-3',8-Cyclo-7,8-dihydroguanosine 5'-triphosphate + 5'-Deoxyadenosine + L-Methionine + Acceptor (R09394, EC 4.1.99.22). Catalysed by GTP 3',8-cyclase: moaA (NTHI477_00460).
Step 2: (8S)-3',8-Cyclo-7,8-dihydroguanosine 5'-triphosphate => Precursor Z. (8S)-3',8-Cyclo-7,8-dihydroguanosine 5'-triphosphate + H2O <=> Precursor Z + Diphosphate (R11372, EC 4.6.1.17). Catalysed by cyclic pyranopterin monophosphate synthase: moaC (NTHI477_00459).
Step 3: Precursor Z => Molybdopterin. Precursor Z + 2 Thiocarboxy-[sulfur-carrier protein] <=> Molybdopterin + 2 Sulfur-carrier protein (R09395, EC 2.8.1.12). Catalysed by molybdopterin synthase catalytic subunit: moaE (NTHI477_00457).
Step 4: Molybdopterin => Adenylated molybdopterin. ATP + Molybdopterin <=> Diphosphate + Adenylated molybdopterin (R09726, EC 2.7.7.75). Catalysed by molybdopterin adenylyltransferase: mog (NTHI477_01380).
Step 5: Adenylated molybdopterin => Molybdoenzyme molybdenum cofactor. Adenylated molybdopterin + Molybdate <=> Molybdoenzyme molybdenum cofactor + AMP + H2O (R09735, EC 2.10.1.1). Catalysed by molybdopterin molybdotransferase: moeA (NTHI477_00191).

[Further reactions]
  GTP => 2,5-Diamino-6-(5-phospho-D-ribosylamino)pyrimidin-4(3H)-one. GTP + 4 H2O <=> Formate + 2,5-Diamino-6-(5-phospho-D-ribosylamino)pyrimidin-4(3H)-one + 2 Orthophosphate (R00425, EC 3.5.4.25). Catalysed by GTP cyclohydrolase II: ribA (NTHI477_01243).
  7,8-Dihydroneopterin 3'-triphosphate => 6-Pyruvoyltetrahydropterin. 7,8-Dihydroneopterin 3'-triphosphate <=> 6-Pyruvoyltetrahydropterin + Triphosphate (R04286, EC 4.2.3.12). Catalysed by 6-pyruvoyltetrahydropterin/6-carboxytetrahydropterin synthase: queD.
  7,8-Dihydroneopterin => 7,8-Dihydroxanthopterin. 7,8-Dihydroneopterin + Oxygen <=> 7,8-Dihydroxanthopterin + Formate + Glycolaldehyde (R11037, EC 1.13.11.81). Catalysed by 7,8-dihydroneopterin aldolase/epimerase/oxygenase: folB.
  7,8-Dihydroneopterin <=> 7,8-Dihydromonapterin (R11073, EC 5.1.99.8). Catalysed by 7,8-dihydroneopterin aldolase/epimerase/oxygenase: folB.
  Dihydrofolate <=> Folate. Dihydrofolate + NAD+ <=> Folate + NADH + H+ (R02235, EC 1.5.1.3). Catalysed by dihydrofolate reductase: folA.
  Folate => Tetrahydrofolate. Tetrahydrofolate + 2 NAD+ <=> Folate + 2 NADH + 2 H+ (R00937, EC 1.5.1.3). Catalysed by dihydrofolate reductase: folA.
  Tetrahydrofolate <=> THF-L-glutamate. ATP + Tetrahydrofolate + L-Glutamate <=> ADP + Orthophosphate + THF-L-glutamate (R00942, EC 6.3.2.17). Catalysed by dihydrofolate synthase / folylpolyglutamate synthase: folC.
  Folate => Tetrahydrofolate. Tetrahydrofolate + 2 NADP+ <=> Folate + 2 NADPH + 2 H+ (R00940, EC 1.5.1.3). Catalysed by dihydrofolate reductase: folA.
  Dihydrofolate <=> Folate. Dihydrofolate + NADP+ <=> Folate + NADPH + H+ (R02236, EC 1.5.1.3). Catalysed by dihydrofolate reductase: folA.
  7,8-Dihydrobiopterin => Tetrahydrobiopterin. Tetrahydrobiopterin + NADP+ <=> 7,8-Dihydrobiopterin + NADPH + H+ (R11765, EC 1.5.1.3). Catalysed by dihydrofolate reductase: folA.
  Molybdoenzyme molybdenum cofactor => Guanylyl molybdenum cofactor. Molybdoenzyme molybdenum cofactor + GTP <=> Guanylyl molybdenum cofactor + Diphosphate (R11581, EC 2.7.7.77). Catalysed by molybdenum cofactor guanylyltransferase: mobA (NTHI477_00861).
  Chorismate => 4-Amino-4-deoxychorismate. Chorismate + L-Glutamine <=> 4-Amino-4-deoxychorismate + L-Glutamate (R01716, EC 2.6.1.85). Catalysed by para-aminobenzoate synthetase component II: trpG_2 (NTHI477_00565); para-aminobenzoate synthetase component I: pabB (NTHI477_00566).
  4-Amino-4-deoxychorismate => 4-Aminobenzoate. 4-Amino-4-deoxychorismate <=> 4-Aminobenzoate + Pyruvate (R05553, EC 4.1.3.38). Catalysed by 4-amino-4-deoxychorismate lyase: NTHI477_00567.
  THF-polyglutamate <=> THF-polyglutamate. ATP + THF-polyglutamate(n) + L-Glutamate <=> ADP + Orthophosphate + THF-polyglutamate(n+1) (R04241, EC 6.3.2.17). Catalysed by dihydrofolate synthase / folylpolyglutamate synthase: folC.

[Modules complete in this genome]
  Tetrahydrofolate biosynthesis, GTP => THF (M00126)
  Molybdenum cofactor biosynthesis, GTP => molybdenum cofactor (M00880)
  PreQ1 biosynthesis, GTP => 7-Aminomethyl-7-deazaguanine (M00988)
